Valine, leucine, and isoleucine metabolism in Enterococcus faecium H17243
Subsystem of AGORA2 Enterococcus faecium H17243, a genome-scale metabolic model of Enterococcus faecium H17243, version 2.01. It holds 7 reactions and 4 genes.

1. pyruvatethiamin diphosphate acetaldehydetransferase (ACLS_a), EC 2.2.1.6
   proton + Pyruvate + Thiamine diphosphate → Carbon dioxide + Hydroxy ethyl Thiamin diphosphate  (cytosol)
   Genes: SI7_RS07770 or (SI7_RS15695 and SI7_RS15690)

2. Isoleucine Transaminase (ILETA), EC 2.6.1.42
   2-Oxoglutarate + L-isoleucine ⇌ 3-methyl-2-oxopentanoate + L-glutamate  (cytosol)
   Genes: 1157444.3.1465_18.peg

3. 2-oxoisovalerate dehydrogenase (acylating; 3-methyl-2-oxopentanoate) (OIVD3), EC 1.2.1.25
   3-methyl-2-oxopentanoate + Coenzyme A + Nicotinamide adenine dinucleotide → 2-methylbutanoyl-CoA(4-) + Carbon dioxide + Nicotinamide adenine dinucleotide - reduced  (cytosol)

4. Leucine Transaminase (LEUTA), EC 2.6.1.42, 2.6.1.6, 2.6.1.67
   2-Oxoglutarate + L-leucine ⇌ 4-methyl-2-oxopentanoate + L-glutamate  (cytosol)
   Genes: 1157444.3.1465_18.peg

5. 2-oxoisovalerate dehydrogenase (acylating; 4-methyl-2-oxopentaoate) (OIVD1r), EC 1.2.1.25
   4-methyl-2-oxopentanoate + Coenzyme A + Nicotinamide adenine dinucleotide ⇌ Carbon dioxide + Isovaleryl-CoA + Nicotinamide adenine dinucleotide - reduced  (cytosol)

6. Valine Transaminase (VALTA), EC 2.6.1.42, 2.6.1.6
   2-Oxoglutarate + L-valine ⇌ 3-methyl-2-oxobutanoate + L-glutamate  (cytosol)
   Genes: 1157444.3.1465_18.peg

7. Lipoamide synthase (LPAMS), EC 1.2.4.1
   S-Acetyldihydrolipoamide + Thiamine diphosphate → Hydroxy ethyl Thiamin diphosphate + lipoamide  (cytosol)
   Genes: SI7_RS15690 and SI7_RS15695